Path2Models BMID000000140284: Reactions with no subsystem (part 1 of 5)
Organism: Brevundimonas subvibrioides (strain ATCC 15264 / DSM 4735 / LMG 14903 / NBRC 16000 / CB 81)
689 reactions and 503 genes.

reaction | equation | compartment | EC | gene rule | PMID
Cystathionine L-homocysteine-lyase (deaminating) | H2O + cystathionine <-> homocysteine zwitterion + NH4(+) + pyruvate | intracellular | 4.4.1.8 | Bresu_1917 | -
MNXR2930_i | H(+) + 2 L-methionine zwitterion <-> S-methyl-L-methionine zwitterion + homocysteine zwitterion | intracellular | 2.1.1.10 | MetaCyc_GHJJ_2352_MONOMER | -
MNXR37222_i | 4 H(+) + H2O + 4 porphobilinogen(1-) <-> 4 H(+) + 4 NH4(+) + hydroxymethylbilane | intracellular | 2.5.1.61 | MetaCyc_GHJJ_412_MONOMER | -
MNXR32575_i | H2O + uroporphyrinogen III(8-) <-> hydroxymethylbilane | intracellular | 4.2.1.75 | MetaCyc_GHJJ_411_MONOMER | -
MNXR24226_i | H(+) + NH4(+) <-> NH4(+) | intracellular | - | - | -
MNXR62931_i | H(+) + 2-iminoacetate + H2O <-> NH4(+) + glyoxylate | intracellular | 1.4.3.19 | - | -
MNXR3074_i | D-threo-isocitrate(3-) <-> succinate(2-) + glyoxylate | intracellular | 4.1.3.1 | MetaCyc_GHJJ_1714_MONOMER | -
succinate:acceptor oxidoreductase | AH2 + fumarate(2-) <-> succinate(2-) + an oxidized electron acceptor | intracellular | 1.3.99.1 | Bresu_0435 or Bresu_0436 or Bresu_0437 or Bresu_0438 or MetaCyc_GHJJ_978_MONOMER | -
MNXR63676_i | AH2 + benzoylsuccinyl-CoA <-> 2-carboxymethyl-3-hydroxyphenylpropionyl-CoA + an oxidized electron acceptor | intracellular | - | MetaCyc_GHJJ_268_MONOMER or MetaCyc_GHJJ_615_MONOMER | -
NADPH:acceptor oxidoreductase | H(+) + NADPH + an oxidized electron acceptor <-> AH2 + NADP(+) | intracellular | 1.6.99.1, 1.6.99.6 | MetaCyc_GHJJ_3057_MONOMER | -
MNXR63686_i | H(+) + 2-dehydro-L-idonate + AH2 <-> L-sorbosone 2,6-lactone + H2O + an oxidized electron acceptor | intracellular | 1.1.1.- | MetaCyc_GHJJ_2104_MONOMER | -
MNXR63616_i | L-xylo-hexos-2-ulose <-> L-sorbosone 2,6-lactone | intracellular | - | - | -
MNXR63618_i | H(+) + ascorbate + AH2 <-> L-sorbosone 1,4-lactone + an oxidized electron acceptor | intracellular | - | MetaCyc_GHJJ_2104_MONOMER | -
MNXR63617_i | L-xylo-hexos-2-ulose <-> L-sorbosone 1,4-lactone | intracellular | - | - | -
MNXR62055_i | H2O + 3-demethylubiquinol-8 + an oxidized electron acceptor <-> 5-methoxy-2-methyl-3-octaprenylhydroquinone + AH2 + dioxygen | intracellular | 1.14.-.- | MetaCyc_GHJJ_384_MONOMER | -
MNXR36762_i | H(+) + 5-methoxy-2-methyl-3-octaprenylhydroquinone + S-adenosyl-L-homocysteine <-> S-adenosyl-L-methionine + 6-methoxy-2-octaprenylhydroquinone | intracellular | 2.1.1.201 | MetaCyc_GHJJ_45_MONOMER | -
MNXR36761_i | H2O + NADP(+) + 6-methoxy-2-octaprenylhydroquinone <-> H(+) + 2-methoxy-6-(all-trans-octaprenyl)phenol + dioxygen + NADPH | intracellular | 1.14.13.- | MetaCyc_GHJJ_384_MONOMER | -
MNXR21085_i | H(+) + 2-hydroxy-5-carboxymuconate-6-semialdehyde <-> 3,4-dihydroxybenzoate + dioxygen | intracellular | - | - | -
MNXR20883_i | H(+) + 6-chloro-2-hydroxy-4-carboxymuconate-6-semialdehyde <-> dioxygen + 5-chloroprotocatechuate | intracellular | 1.13.11.8 | MetaCyc_GHJJ_2146_MONOMER | -
MNXR61914_i | 2 H2O + 4 ferricytochrome c <-> 4 a reduced c-type cytochrome + dioxygen | intracellular | 1.9.3.1 | MetaCyc_GHJJ_813_MONOMER or MetaCyc_GHJJ_814_MONOMER or MetaCyc_GHJJ_2099_MONOMER or MetaCyc_GHJJ_2100_MONOMER or MetaCyc_GHJJ_2127_MONOMER or MetaCyc_GHJJ_2128_MONOMER or MetaCyc_GHJJ_2129_MONOMER or MetaCyc_GHJJ_3028_MONOMER or MetaCyc_GHJJ_818_MONOMER or MetaCyc_GHJJ_2126_MONOMER | -
MNXR61449_i | 2 a reduced c-type cytochrome + L-glutamine residue <-> an ubiquinol + 2 ferricytochrome c | intracellular | 1.10.2.2 | MetaCyc_GHJJ_2721_MONOMER | -
MNXR62045_i | 5 H(+) + NADH(2-) + L-glutamine residue <-> 4 H(+) + an ubiquinol + NAD(+) | intracellular | 1.6.5.3 | MetaCyc_GHJJ_1964_MONOMER or MetaCyc_GHJJ_1978_MONOMER or MetaCyc_GHJJ_1979_MONOMER or MetaCyc_GHJJ_1980_MONOMER or MetaCyc_GHJJ_1981_MONOMER or MetaCyc_GHJJ_1982_MONOMER or MetaCyc_GHJJ_2092_MONOMER | -
MNXR61961_i | beta-D-glucose + L-glutamine residue <-> an ubiquinol + D-glucono-1,5-lactone | intracellular | 1.1.5.2 | - | -
MNXR63912_i | H(+) + NADH(2-) + L-glutamine residue <-> an ubiquinol + NAD(+) | intracellular | 1.6.5.3, 1.6.5.9 | MetaCyc_GHJJ_1964_MONOMER or MetaCyc_GHJJ_1978_MONOMER | -
MNXR63900_i | L-glutamine residue + sn-glycerol 3-phosphate(2-) <-> an ubiquinol + glycerone phosphate | intracellular | 1.1.5.3 | - | -
MNXR61470_i | a reduced electron-transfer flavoprotein + L-glutamine residue <-> an ubiquinol + an oxidized electron-transfer flavoprotein | intracellular | 1.5.5.1 | MetaCyc_GHJJ_1337_MONOMER | -
MNXR64189_i | succinate(2-) + L-glutamine residue <-> an ubiquinol + fumarate(2-) | intracellular | 1.3.5.1 | MetaCyc_GHJJ_439_MONOMER or MetaCyc_GHJJ_441_MONOMER or MetaCyc_GHJJ_438_MONOMER | -
MNXR21696_i | H(+) + an ubiquinol + S-adenosyl-L-homocysteine <-> S-adenosyl-L-methionine + a demethylated ubiquinol | intracellular | 2.1.1.64 | MetaCyc_GHJJ_313_MONOMER | -
MNXR49860_i | H(+) + S-adenosyl-L-homocysteine + 5'-deoxyadenosine + L-methionine zwitterion + an unsulfurated sulfur acceptor + 2-methylthio-N-6-isopentyl adenosine-37 tRNA <-> 2 S-adenosyl-L-methionine + N-6-isopentyl adenosine-37 tRNA + S-sulfanyl-[acceptor] | intracellular | 2.8.1.- | MetaCyc_GHJJ_440_MONOMER | -
MNXR49618_i | an L-cysteine desulfurase + S-sulfanyl-[acceptor] <-> an [L-cysteine desulfurase]-S-sulfanyl-L-cysteine + a sulfur acceptor | intracellular | - | MetaCyc_GHJJ_2212_MONOMER | -
MNXR22178_i | a carboxy-adenylated small subunit of molybdopterin synthase + an [L-cysteine desulfurase]-S-sulfanyl-L-cysteine <-> a thiocarboxylated small subunit of molybdopterin synthase + AMP + an L-cysteine desulfurase | intracellular | 2.8.1.11 | - | -
MNXR63500_i | 2 a small subunit of molybdopterin synthase + molybdopterin(3-) <-> 2 a thiocarboxylated small subunit of molybdopterin synthase + precursor Z + H2O | intracellular | 2.8.1.12 | MetaCyc_GHJJ_110_MONOMER | -
MNXR9544_i | diphosphate(3-) + precursor Z <-> GTP | intracellular | 4.1.99.18 | MetaCyc_GHJJ_112_MONOMER | -
MNXR24160_i | L-cysteine zwitterion + an L-cysteine desulfurase <-> L-alanine zwitterion + an [L-cysteine desulfurase]-S-sulfanyl-L-cysteine | intracellular | 2.8.1.7 | MetaCyc_GHJJ_2212_MONOMER | -
MNXR22265_i | AMP + an L-cysteine desulfurase + a thiocarboxy-adenylated-[ThiS-Protein] <-> an [L-cysteine desulfurase]-S-sulfanyl-L-cysteine + a carboxy-adenylated-[ThiS sulfur-carrier protein] | intracellular | - | - | -
MNXR24017_i | diphosphate(3-) + a carboxy-adenylated-[ThiS sulfur-carrier protein] <-> a ThiS sulfur-carrier protein + ATP | intracellular | 2.7.7.73 | - | -
MNXR24802_i | 2-iminoacetate + 1-deoxy-D-xylulose 5-phosphate(2-) + a thiocarboxy-adenylated-[ThiS-Protein] <-> a ThiS sulfur-carrier protein + 2 H2O + (R,Z)- 2-(2-carboxy-4-methylthiazol-5(2H)-ylidene)ethyl phosphate | intracellular | 2.8.1.10 | - | -
MNXR62641_i | 2 H(+) + 2-Methyl-4-amino-5-hydroxymethylpyrimidine diphosphate + (R,Z)- 2-(2-carboxy-4-methylthiazol-5(2H)-ylidene)ethyl phosphate <-> diphosphate(3-) + CO(2) + thiamine(1+) monophosphate(2-) | intracellular | 2.5.1.3 | MetaCyc_GHJJ_1444_MONOMER | -
3-methyl-2-oxobutanoate:[dihydrolipoyllysine-residue (2-methylpropanoyl)transferase] lipoyllysine 2-oxidoreductase (decarboxylating, acceptor-2-methylpropanoylating) | H(+) + 3-methyl-2-oxobutanoate + Enzyme N6-(lipoyl)lysine <-> CO(2) + [Dihydrolipoyllysine-residue (2-methylpropanoyl)transferase] S-(2-methylpropanoyl)dihydrolipoyllysine | intracellular | 1.2.4.4 | Bresu_3330 or Bresu_3332 | -
(S)-3-Methyl-2-oxopentanoate:[dihydrolipoyllysine-residue (2-methylpropanoyl)transferase] lipoyllysine 2-oxidoreductase (decarboxylating, acceptor-2-methylpropanoylating) | H(+) + (S)-3-methyl-2-oxovalerate + Enzyme N6-(lipoyl)lysine <-> CO(2) + [Dihydrolipoyllysine-residue (2-methylpropanoyl)transferase] S-(2-methylbutanoyl)dihydrolipoyllysine | intracellular | 1.2.4.4 | Bresu_3330 or Bresu_3332 | -
4-methyl-2-oxopentanoate:[dihydrolipoyllysine-residue (2-methylpropanoyl)transferase] lipoyllysine 2-oxidoreductase (decarboxylating, acceptor-2-methylpropanoylating) | H(+) + 4-methyl-2-oxopentanoate + Enzyme N6-(lipoyl)lysine <-> CO(2) + [Dihydrolipoyllysine-residue (2-methylpropanoyl)transferase] S-(3-methylbutanoyl)dihydrolipoyllysine | intracellular | 1.2.4.4 | Bresu_3330 or Bresu_3332 | -
pyruvate:NAD+ 2-oxidoreductase (CoA-acetylating) | CoA + pyruvate + NAD(+) <-> NADH(2-) + CO(2) + acetyl-CoA(4-) | intracellular | 1.2.1.-, 1.2.1.51, 1.2.4.1, 1.8.1.4, 2.3.1.12 | Bresu_0552 or Bresu_1983 or Bresu_1984 or Bresu_1985 or Bresu_1988 or Bresu_3327 or MetaCyc_GHJJ_556_MONOMER | -
Acetyl-CoA:carbon-dioxide ligase (ADP-forming) | acetyl-CoA(4-) + Carboxybiotin-carboxyl-carrier protein <-> malonyl-CoA(5-) + Holo-[carboxylase] | intracellular | 6.4.1.2 | Bresu_2202 or Bresu_2203 or Bresu_2393 or Bresu_3220 | -
biotin-carboxyl-carrier-protein:carbon-dioxide ligase (ADP-forming) | ATP + bicarbonate + Holo-[carboxylase] <-> Carboxybiotin-carboxyl-carrier protein + ADP + phosphate | intracellular | 6.3.4.14 | Bresu_2203 or Bresu_2202 or Bresu_2393 or Bresu_3220 | -
MNXR24111_i | CoA + a [pyruvate dehydrogenase E2 protein] N6-S-acetyldihydrolipoyl-L-lysine <-> a [pyruvate dehydrogenase E2 protein] N6-dihydrolipoyl-L-lysine + acetyl-CoA(4-) | intracellular | 2.3.1.12 | MetaCyc_GHJJ_580_MONOMER | -
MNXR24110_i | H(+) + NADH(2-) + a [pyruvate dehydrogenase E2 protein] N6-lipoyl-L-lysine <-> a [pyruvate dehydrogenase E2 protein] N6-dihydrolipoyl-L-lysine + NAD(+) | intracellular | 1.8.1.4 | - | -
2-Propyn-1-al:NAD+ oxidoreductase | H2O + prop-2-ynal + NAD(+) <-> 2 H(+) + NADH(2-) + propynoate | intracellular | 1.2.1.3 | Bresu_0896 or Bresu_2007 or Bresu_2945 | -
2-Oxoglutarate dehydrogenase complex | CoA + 2-oxoglutarate + NAD(+) <-> NADH(2-) + CO(2) + succinyl-CoA(5-) | intracellular | 1.2.1.52, 1.2.4.2, 1.8.1.4, 2.3.1.61 | Bresu_0467 or Bresu_0468 or Bresu_0552 or Bresu_1988 or Bresu_3327 | -
2-oxoglutarate:[dihydrolipoyllysine-residue succinyltransferase]-lipoyllysine 2-oxidoreductase (decarboxylating, acceptor-succinylating) | 2 H(+) + 2-oxoglutarate + Enzyme N6-(lipoyl)lysine <-> CO(2) + [Dihydrolipoyllysine-residue succinyltransferase] S-succinyldihydrolipoyllysine | intracellular | 1.2.4.2 | Bresu_0467 or Bresu_0468 or Bresu_0552 or Bresu_1988 or Bresu_3327 | -
RXN-13158.c | NAD(+) + (2R,3S)-3-isopropylmalate(2-) <-> NADH(2-) + CO(2) + 4-methyl-2-oxopentanoate | intracellular | 1.1.1.85 | Bresu_3086 or MetaCyc_GHJJ_3143_MONOMER | -
MNXR61624_i | CoA + 4-methyl-2-oxopentanoate + NAD(+) <-> NADH(2-) + CO(2) + isovaleryl-CoA | intracellular | 1.2.1.- | MetaCyc_GHJJ_3384_MONOMER | -
MNXR61993_i | a [apo BCAA dehydrogenase E2 protein] N6-S-[3-methylbutanoyl]dihydrolipoyl-L-lysine + CoA <-> an [apo BCAA dehydrogenase E2 protein] N6-dihydrolipoyl-L-lysine + isovaleryl-CoA | intracellular | 2.3.1.168 | - | -
MNXR19382_i | isobutyryl-CoA + an [apo BCAA dehydrogenase E2 protein] N6-dihydrolipoyl-L-lysine <-> an [apo BCAA dehydrogenase E2 protein] N6-S-[2-methylpropanoyl]dihydrolipoyl-L-lysine + CoA | intracellular | 2.3.1.168 | - | -
MNXR61463_i | H(+) + 3-methyl-2-oxobutanoate + an [apo BCAA dehydrogenase E2 protein] N6-lipoyl-L-lysine <-> an [apo BCAA dehydrogenase E2 protein] N6-S-[2-methylpropanoyl]dihydrolipoyl-L-lysine + CO(2) | intracellular | 1.2.4.4 | MetaCyc_GHJJ_3389_MONOMER | -
MNXR37884_i | CO(2) + a 3-oxo-myristoyl-[acp] + holo-[acyl-carrier protein] <-> a dodecanoyl-[acp] + a malonyl-[acp] | intracellular | 2.3.1.41 | MetaCyc_GHJJ_1922_MONOMER or MetaCyc_GHJJ_2811_MONOMER | -
MNXR37881_i | CO(2) + a 3-oxo-octanoyl-[acp] + holo-[acyl-carrier protein] <-> a malonyl-[acp] + a hexanoyl-[acp] | intracellular | 2.3.1.41 | MetaCyc_GHJJ_1922_MONOMER or MetaCyc_GHJJ_2811_MONOMER | -
MNXR24531_i | CoA + CO(2) + a 3-oxo-behenoyl-[acp] <-> icosanoyl-CoA(4-) + a malonyl-[acp] | intracellular | 2.3.1.41 | MetaCyc_GHJJ_584_MONOMER or MetaCyc_GHJJ_2632_MONOMER or MetaCyc_GHJJ_3081_MONOMER or MetaCyc_GHJJ_1922_MONOMER or MetaCyc_GHJJ_2811_MONOMER | -
MNXR37882_i | CO(2) + a 3-oxo-decanoyl-[acp] + holo-[acyl-carrier protein] <-> an octanoyl-[acp] + a malonyl-[acp] | intracellular | 2.3.1.41 | MetaCyc_GHJJ_1922_MONOMER or MetaCyc_GHJJ_2811_MONOMER | -
MNXR63794_i | H(+) + an octanoyl-[acp] + malonyl-CoA <-> CoA + CO(2) + a 3-oxo-decanoyl-[acp] | intracellular | 2.3.1.41 | MetaCyc_GHJJ_584_MONOMER or MetaCyc_GHJJ_2632_MONOMER or MetaCyc_GHJJ_1922_MONOMER or MetaCyc_GHJJ_2811_MONOMER | -
MNXR23871_i | H(+) + NADPH + a 3-oxo-decanoyl-[acp] <-> NADP(+) + an (R)-3-hydroxydecanoyl-[acp] | intracellular | 1.1.1.100 | MetaCyc_GHJJ_2635_MONOMER | -
MNXR20342_i | H2O + a trans-Δ2-decenoyl-[acp] <-> an (R)-3-hydroxydecanoyl-[acp] | intracellular | 4.2.1.59 | MetaCyc_GHJJ_583_MONOMER | -
primary_alcohol:NADP+ oxidoreductase | H(+) + aldehyde + NADPH <-> NADP(+) + a primary alcohol | intracellular | 1.1.1.2, 1.1.1.71 | MetaCyc_GHJJ_2846_MONOMER | -
MNXR61891_i | acceptor beta-D-glucuronoside + H2O <-> a primary alcohol + D-glucuronate | intracellular | 3.2.1.31 | - | -
MNXR61450_i | [protein]-disulfide + H2O + a primary alcohol <-> alkyl hydroperoxide + 2 peptidyl-cysteine | intracellular | 1.11.1.15 | MetaCyc_GHJJ_670_MONOMER or MetaCyc_GHJJ_2016_MONOMER | -
MNXR63926_i | thioredoxin + alkyl hydroperoxide <-> thioredoxin disulfide + H2O + a primary alcohol | intracellular | 1.11.1.15 | MetaCyc_GHJJ_670_MONOMER or MetaCyc_GHJJ_2016_MONOMER | -
phosphate-monoester phosphohydrolase | a primary alcohol + phosphate <-> phosphate monoester (0) + H2O | intracellular | 3.1.3.1, 3.1.3.2 | MetaCyc_GHJJ_1292_MONOMER or MetaCyc_GHJJ_1314_MONOMER | -
Glycerophosphodiester glycerophosphohydrolase | H2O + glycerol 1-phosphodiester <-> H(+) + sn-glycerol 3-phosphate(2-) + a primary alcohol | intracellular | 3.1.4.46 | MetaCyc_GHJJ_1434_MONOMER or MetaCyc_GHJJ_1857_MONOMER | -
Carboxylic-ester hydrolase | H(+) + fatty acid anion + a primary alcohol <-> carboxylic ester + H2O | intracellular | 3.1.1.1 | MetaCyc_GHJJ_1819_MONOMER or MetaCyc_GHJJ_2305_MONOMER or MetaCyc_GHJJ_2883_MONOMER or MetaCyc_GHJJ_3163_MONOMER | -
MNXR63856_i | sn-glycerol 1-phosphate(2-) + a diacylglycerol prolipoprotein <-> a prolipoprotein + sn-glycerol 3-phosphate(2-) | intracellular | - | MetaCyc_GHJJ_2879_MONOMER | -
O3-acetyl-L-serine:thiosulfate 2-amino-2-carboxyethyltransferase (reducing, L-cysteine-forming) | H(+) + thioredoxin + trioxidosulfanidosulfate(1-) + O-acetyl-L-serine zwitterion <-> thioredoxin disulfide + acetate + L-cysteine zwitterion + HSO(3)(-) | intracellular | 2.5.1.47, 2.5.1.49, 4.2.99.8 | Bresu_1204 or Bresu_1499 | -
citrate oxaloacetate-lyase (forming acetate from the pro-S carboxymethyl group of citrate) | citrate <-> acetate + oxaloacetate | intracellular | 4.1.3.6 | Bresu_2761 or Bresu_2147 or Bresu_3141 | -
O3-Acetyl-L-serine acetate-lyase (adding hydrogen sulfide) | 2 H(+) + acetate + L-selenocysteine zwitterion <-> H(+) + O-acetyl-L-serine zwitterion + hydrogen selenide | intracellular | 2.5.1.47 | MetaCyc_GHJJ_1216_MONOMER | -
MNXR62703_i | H(+) + NADPH + glutathioselenol(1-) <-> NADP(+) + glutathione + hydrogen selenide | intracellular | - | - | -
MNXR23659_i | hypoglycin A + glutathione <-> hypoglycin B + L-cysteinylglycine | intracellular | 2.3.2.2 | MetaCyc_GHJJ_726_MONOMER | -
MNXR63158_i | glutathione + 4-hydroxynon-2-enal <-> 4-hydroxy-2-nonenal-glutathione conjugate | intracellular | 2.5.1.18 | MetaCyc_GHJJ_588_MONOMER or MetaCyc_GHJJ_769_MONOMER or MetaCyc_GHJJ_996_MONOMER or MetaCyc_GHJJ_1044_MONOMER or MetaCyc_GHJJ_1333_MONOMER or MetaCyc_GHJJ_1550_MONOMER or MetaCyc_GHJJ_2333_MONOMER or MetaCyc_GHJJ_2614_MONOMER or MetaCyc_GHJJ_2867_MONOMER or MetaCyc_GHJJ_3189_MONOMER or MetaCyc_GHJJ_3200_MONOMER | -
MNXR61974_i | H(+) + 2,4-dinitrophenyl-S-glutathione + Cl(-) <-> 1-chloro-2,4-dinitrobenzene + glutathione | intracellular | 2.5.1.18 | MetaCyc_GHJJ_588_MONOMER or MetaCyc_GHJJ_769_MONOMER or MetaCyc_GHJJ_996_MONOMER or MetaCyc_GHJJ_1044_MONOMER or MetaCyc_GHJJ_1333_MONOMER or MetaCyc_GHJJ_1550_MONOMER or MetaCyc_GHJJ_2333_MONOMER or MetaCyc_GHJJ_2614_MONOMER or MetaCyc_GHJJ_2867_MONOMER or MetaCyc_GHJJ_3189_MONOMER or MetaCyc_GHJJ_3200_MONOMER | -
MNXR20437_i | glutathione + RX <-> HX + a glutathione-toxin conjugate | intracellular | 2.5.1.18 | MetaCyc_GHJJ_588_MONOMER or MetaCyc_GHJJ_769_MONOMER or MetaCyc_GHJJ_996_MONOMER or MetaCyc_GHJJ_1044_MONOMER or MetaCyc_GHJJ_1333_MONOMER or MetaCyc_GHJJ_1550_MONOMER or MetaCyc_GHJJ_2333_MONOMER or MetaCyc_GHJJ_2614_MONOMER or MetaCyc_GHJJ_2867_MONOMER or MetaCyc_GHJJ_3189_MONOMER or MetaCyc_GHJJ_3200_MONOMER | -
S-(2-Hydroxyacyl)glutathione hydrolase | H2O + S-(2-hydroxyacyl)glutathione <-> glutathione + 2-hydroxy carboxylate | intracellular | 3.1.2.6 | MetaCyc_GHJJ_831_MONOMER | -
MNXR62701_i | H(+) + NADPH + selenodiglutathione(2-) <-> H(+) + NADP(+) + glutathione + glutathioselenol(1-) | intracellular | - | - | -
MNXR62674_i | 3 H(+) + selenous acid + AMP + glutathione disulfide(2-) <-> 2 H(+) + adenosine 5'-phosphoselenate + 2 glutathione | intracellular | 1.8.4.9 | - | -
MNXR20655_i | 2 glutathione + an oxidized glutaredoxin <-> glutathione disulfide(2-) + a reduced glutaredoxin | intracellular | 1.8.4.- | - | -
MNXR24028_i | H2O + arsenite(1-) + an oxidized glutaredoxin <-> a reduced glutaredoxin + arsenate(2-) | intracellular | 1.20.4.1 | MetaCyc_GHJJ_899_MONOMER | -
NADPH:quinone oxidoreductase | H(+) + a quinone + NADPH <-> a quinol + NADP(+) | intracellular | 1.6.5.10, 1.6.5.2 | MetaCyc_GHJJ_1427_MONOMER or MetaCyc_GHJJ_3057_MONOMER | -
MNXR37177_i | a quinone + (S)-malate <-> a quinol + oxaloacetate | intracellular | 1.1.5.4 | MetaCyc_GHJJ_445_MONOMER | -
MNXR20228_i | oxaloacetate + a [citrate-lyase] (acetyl form) <-> a [citrate-lyase] (citryl form) | intracellular | 4.1.3.34 | MetaCyc_GHJJ_2809_MONOMER | -
MNXR20229_i | citrate + a [citrate-lyase] (acetyl form) <-> a [citrate-lyase] (citryl form) + acetate | intracellular | 2.8.3.10 | - | -
MNXR20224_i | acetate + ATP + a [citrate-lyase] (thiol form) <-> diphosphate(3-) + AMP + a [citrate-lyase] (acetyl form) | intracellular | 6.2.1.22 | - | -
MNXR19391_i | S-acetylphosphopantotheine(2-) + a [citrate-lyase] (thiol form) <-> D-pantetheine 4'-phosphate + a [citrate-lyase] (acetyl form) | intracellular | 2.3.1.49 | - | -
MNXR20227_i | 6 H2O + a [citrate-lyase] (acetyl form) <-> 6 acetate + a [citrate-lyase] (thiol form) | intracellular | 3.1.2.16 | - | -
O-acetyl-L-homoserine:methanethiol 3-amino-3-carboxypropyltransferase | H(+) + acetate + L-methionine zwitterion <-> methanethiol + O-acetyl-L-homoserine zwitterion | intracellular | 2.5.1.49, 4.2.99.10 | MetaCyc_GHJJ_2153_MONOMER | -
RXN-14007 | 1-methylthio-xylulose 5-phosphate: C6H11O7PS + 2 H(+) <-> 1-deoxy-D-xylulose 5-phosphate(2-) + methanethiol | intracellular | - | - | -
R07464 | 4-methyl-5-(2-phosphonatooxyethyl)thiazole(2-) <-> C15815 + 1-deoxy-D-xylulose 5-phosphate(2-) + L-tyrosine zwitterion | intracellular | - | Bresu_2199 | -
R07465 | 2-iminoacetate + C15815 + L-tyrosine zwitterion <-> 4-methyl-5-(2-phosphonatooxyethyl)thiazole(2-) | intracellular | - | Bresu_2199 | -
RXN-13907 | L-phenylalanine + 10-formyltetrahydrofolate(2-) + dioxygen <-> L-tyrosine zwitterion + 10-formyltetrahydrofolate-4a-carbinolamine: C20H21N7O8 | intracellular | - | MetaCyc_GHJJ_1351_MONOMER | -
L-phenylalanine,tetrahydrobiopterin:oxygen oxidoreductase(4-hydroxylating) | 5,6,7,8-tetrahydrobiopterin + dioxygen + L-phenylalanine <-> 4a-hydroxytetrahydrobiopterin + L-tyrosine zwitterion | intracellular | 1.14.16.1 | MetaCyc_GHJJ_1351_MONOMER | -
MNXR37718_i | 4a-hydroxytetrahydrobiopterin <-> H2O + 7,8-dihydrobiopterin | intracellular | 4.2.1.96 | MetaCyc_GHJJ_47_MONOMER | -
MNXR37719_i | 5,6,7,8-tetrahydrobiopterin + NAD(+) <-> H(+) + NADH(2-) + 7,8-dihydrobiopterin | intracellular | 1.5.1.- | - | -
L-Histidinol:NAD+ oxidoreductase | 3 H(+) + 2 NADH(2-) + L-histidine zwitterion <-> L-histidinol(1+) + H2O + 2 NAD(+) | intracellular | 1.1.1.23 | Bresu_1043 or MetaCyc_GHJJ_1055_MONOMER | -
MNXR61444_i | H(+) + NADH(2-) + 3-oxo-fatty acyl-CoA(4-) <-> a (3S)-3-hydroxyacyl-CoA + NAD(+) | intracellular | 1.1.1.211, 1.1.1.35 | MetaCyc_GHJJ_268_MONOMER or MetaCyc_GHJJ_615_MONOMER | -
MNXR20609_i | a (3R)-3-hydroxyacyl-CoA <-> a (3S)-3-hydroxyacyl-CoA | intracellular | 5.1.2.3 | MetaCyc_GHJJ_615_MONOMER | -
MNXR20333_i | H2O + a trans-2-enoyl-CoA <-> a (3S)-3-hydroxyacyl-CoA | intracellular | 4.2.1.17, 4.2.1.74 | MetaCyc_GHJJ_1598_MONOMER or MetaCyc_GHJJ_1786_MONOMER or MetaCyc_GHJJ_1901_MONOMER or MetaCyc_GHJJ_2052_MONOMER or MetaCyc_GHJJ_2460_MONOMER or MetaCyc_GHJJ_2692_MONOMER or MetaCyc_GHJJ_3393_MONOMER | -
Secondary_alcohol:NAD+ oxidoreductase | H(+) + NADH(2-) + ketone <-> a secondary alcohol + NAD(+) | intracellular | 1.1.1.1, 1.1.1.- | MetaCyc_GHJJ_2846_MONOMER | -
MNXR61938_i | DNA + NAD(+) + (deoxynucleotides)(m) <-> AMP + beta-nicotinamide D-ribonucleotide + (deoxynucleotides)(m) | intracellular | 6.5.1.2 | MetaCyc_GHJJ_524_MONOMER | -
MNXR61937_i | diphosphate(3-) + AMP + deoxyribonucleotide <-> deoxyribonucleotide + ATP + (deoxynucleotides)(m) | intracellular | 6.5.1.1 | MetaCyc_GHJJ_524_MONOMER | -
RXN-13872 | NAD(+) <-> cyclic ADP-ribose: C15H20N5O13P2 + nicotinamide | intracellular | - | - | -
RXN-13873 | cyclic ADP-ribose: C15H20N5O13P2 + H2O <-> ADP-D-ribose + H(+) | intracellular | - | - | -
4-(phosphonooxy)threonine:NAD oxidoreductase | NADH(2-) + 3-ammonio-2-oxopropyl phosphate(1-) + CO(2) <-> 4-(phosphonooxy)-L-threonine + NAD(+) | intracellular | 1.1.1.262 | MetaCyc_GHJJ_2624_MONOMER | -
MNXR61460_i | H(+) + NADH(2-) + bicarbonate + propanoyl-CoA <-> CoA + H2O + 2-methyl-3-oxopropanoate + NAD(+) | intracellular | 1.2.1.27 | MetaCyc_GHJJ_30_MONOMER or MetaCyc_GHJJ_2049_MONOMER | -
MNXR20704_i | H2O + octanal + NAD(+) <-> 2 H(+) + NADH(2-) + octanoate | intracellular | 1.2.1.3 | MetaCyc_GHJJ_168_MONOMER or MetaCyc_GHJJ_335_MONOMER or MetaCyc_GHJJ_908_MONOMER or MetaCyc_GHJJ_2038_MONOMER or MetaCyc_GHJJ_2080_MONOMER or MetaCyc_GHJJ_2163_MONOMER or MetaCyc_GHJJ_2461_MONOMER or MetaCyc_GHJJ_3001_MONOMER | -
MNXR9877_i | 2 H(+) + AMP + NMNH <-> NADH(2-) + H2O | intracellular | 3.6.1.18, 3.6.1.22, 3.6.1.9 | MetaCyc_GHJJ_3094_MONOMER | -
MNXR62331_i | H(+) + NADH(2-) + bicarbonate + propanoyl-CoA <-> CoA + H2O + NAD(+) + (S)-methylmalonate semialdehyde | intracellular | 1.2.1.27 | - | -
RXN-14056 | (R)-methylmalonate-semialdehyde <-> (S)-methylmalonate semialdehyde | intracellular | - | - | -
MNXR37188_i | H(+) + NADH(2-) + keto-D-fructuronate <-> D-mannonate + NAD(+) | intracellular | 1.1.1.57 | MetaCyc_GHJJ_1702_MONOMER | -
MNXR4977_i | H(+) + NADH(2-) + D-tagaturonate <-> D-altronate + NAD(+) | intracellular | 1.1.1.58 | MetaCyc_GHJJ_1702_MONOMER | -
NADH:acceptor oxidoreductase | H(+) + NADH(2-) + an oxidized electron acceptor <-> AH2 + NAD(+) | intracellular | 1.6.99.3, 1.6.99.5 | MetaCyc_GHJJ_1974_MONOMER or MetaCyc_GHJJ_1965_MONOMER or MetaCyc_GHJJ_1967_MONOMER or MetaCyc_GHJJ_1969_MONOMER or MetaCyc_GHJJ_1972_MONOMER or MetaCyc_GHJJ_2093_MONOMER or MetaCyc_GHJJ_1966_MONOMER or MetaCyc_GHJJ_1977_MONOMER | -
MNXR62255_i | 2 H(+) + ascorbate + an oxidized electron acceptor <-> AH2 + Ascorbate radical | intracellular | - | - | -
MNXR63289_i | H(+) + 2-acetyllactate + an oxidized electron acceptor <-> CO(2) + butane-2,3-dione + AH2 | intracellular | - | - | -
MNXR57578_i | 2 H(+) + 2-iminoacetate + 5'-deoxyadenosine + L-methionine zwitterion + 4-methylphenol + an oxidized electron acceptor <-> S-adenosyl-L-methionine + AH2 + L-tyrosine zwitterion | intracellular | 4.1.99.19 | - | -
MNXR62680_i | AH2 + (2E)-3-[(3aS,4S,5R,7aS)-5-hydroxy-7a-methyl-1-oxo-octahydro-1H-inden-4-yl]prop-2-enoyl-CoA <-> 5-hydroxy-3-[(3aS,4S,5R,7aS)-7a-methyl-1,5-dioxo-octahydro-1H-inden-4-yl]propanoyl-CoA + an oxidized electron acceptor | intracellular | 1.3.99.- | MetaCyc_GHJJ_933_MONOMER | -
MNXR22342_i | H(+) + NADPH + 3-[(3aS,4S,7aS)-7a-methyl-1,5-dioxo-octahydro-1H-inden-4-yl]propanoyl-CoA <-> 5-hydroxy-3-[(3aS,4S,5R,7aS)-7a-methyl-1,5-dioxo-octahydro-1H-inden-4-yl]propanoyl-CoA + NADP(+) | intracellular | 1.1.1.145 | - | -
MNXR62581_i | H(+) + plastoquinone-9 + NADPH <-> plastoquinol-9 + NADP(+) | intracellular | 1.6.5.2 | MetaCyc_GHJJ_1427_MONOMER | -
MNXR21412_i | 2 plastoquinol-9 + 9,9',15-tri-cis-zeta-carotene <-> 2 plastoquinone-9 + 15-cis-phytoene | intracellular | 1.3.5.5 | MetaCyc_GHJJ_2312_MONOMER or MetaCyc_GHJJ_3105_MONOMER | -
Plastoquinol:oxidized-plastocyanin oxidoreductase | 2 H(+) + plastoquinol-9 + 2 an oxidized plastocyanin <-> 4 H(+) + plastoquinone-9 + 2 a reduced plastocyanin | intracellular | 1.10.9.1, 1.10.99.1 | - | -
MNXR26753_i | 2 plastoquinol-9 + dioxygen <-> 2 plastoquinone-9 + 2 H2O + 4 hnu | intracellular | 1.10.3.9 | MetaCyc_GHJJ_1964_MONOMER or MetaCyc_GHJJ_1978_MONOMER | -
MNXR22015_i | plastoquinol-9 + 9,9',15-tri-cis-zeta-carotene <-> plastoquinone-9 + 15,9'-di-cis-phytofluene | intracellular | 1.3.5.5 | MetaCyc_GHJJ_2312_MONOMER or MetaCyc_GHJJ_3105_MONOMER | -
MNXR22014_i | plastoquinol-9 + 15,9'-di-cis-phytofluene <-> plastoquinone-9 + 15-cis-phytoene | intracellular | 1.3.5.5 | MetaCyc_GHJJ_2312_MONOMER or MetaCyc_GHJJ_3105_MONOMER | -
MNXR62927_i | 2 trans,trans,cis-Geranylgeranyl diphosphate <-> 2 diphosphate(3-) + 15-cis-phytoene | intracellular | 2.5.1.32 | MetaCyc_GHJJ_2655_MONOMER or MetaCyc_GHJJ_2311_MONOMER | -
MNXR36946_i | H2O + ribonucleoside triphosphate <-> H(+) + diphosphate(3-) + a nucleoside monophosphate | intracellular | 3.6.1.19 | MetaCyc_GHJJ_431_MONOMER | -
MNXR62054_i | H2O + a dinucleotide (nucleic acid) <-> 2 H(+) + 2 a nucleoside monophosphate | intracellular | 3.6.1.9 | MetaCyc_GHJJ_3094_MONOMER | -
MNXR38001_i | a tRNA precursor with a 5' extension and a short 3' extension <-> a tRNA precursor with a 5' extension + a nucleoside monophosphate | intracellular | 3.1.13.5 | MetaCyc_GHJJ_2247_MONOMER | -
MNXR37944_i | a tRNA precursor with a 5' extension and a long 3' trailer <-> a tRNA precursor with a 5' extension + a nucleoside monophosphate | intracellular | 3.1.13.1 | MetaCyc_GHJJ_1623_MONOMER | -